Ubiquinone Biosynthesis in Desulfovibrio desulfuricans
Subsystem of Desulfovibrio desulfuricans G20 SEED model (ModelSEED/ProjectNotebooks), a genome-scale metabolic model of Desulfovibrio desulfuricans. It holds 3 reactions and 4 genes.

1. rxn03397, EC 2.1.1.-
   S-Adenosyl-L-methionine + 2-Octaprenyl-6-methoxy-1,4-benzoquinone => S-Adenosyl-homocysteine + H+ + 2-Octaprenyl-3-methyl-6-methoxy-1,4-benzoquinone  (cytosol)
   Genes: peg.2839

2. Hydroxybenzoate octaprenyltransferase, EC 2.5.1.-
   4-Hydroxybenzoate + Farnesylfarnesylgeraniol => PPi + 3-Octaprenyl-4-hydroxybenzoate  (cytosol)
   Genes: peg.1764

3. Octaprenyl-hydroxybenzoate decarboxylase, EC 4.1.1.-
   H+ + 3-Octaprenyl-4-hydroxybenzoate => CO2 + 2-Octaprenylphenol  (cytosol)
   Genes: peg.1688 or peg.806

Genes: peg.2839, peg.1688, peg.806, peg.1764